One subsystem of 2702.424 (emmamglass/bacterialvaginosis_interactions), a genome-scale metabolic model of Gardnerella vaginalis: 11 reactions and 11 genes.
The model file names no subsystems; reactions are grouped by the subsystem or pathway that their identifiers have in BiGG, VMH, KEGG or MetaCyc, so a group may be only a fragment of its pathway.
Identifiers like dfo:Dform_00671 are KEGG genes, often of other species, which seem to stand in for this genome's matching genes.

1. Coproporphyrinogen-Iii:S-Adenosyl-L-Methionine Oxidoreductase(Decarboxylating), EC 1.3.98.3, 1.3.99.22
   2 S-Adenosyl-L-methionine + CoproporphyrinogenIII ⇌ 2 L-Methionine + ProtoporphyrinogenIX + 2 5'-Deoxyadenosine + 2 CO2  (cytosol)
   Genes: dfo:Dform_00671

2. (S)-4-Amino-5-oxopentanoate 4,5-aminomutase, EC 5.4.3.8
   L-Glutamate1-semialdehyde ⇌ 5-Aminolevulinate  (cytosol)
   Genes: ckp:ckrop_1905

3. adenosylcobyric acid synthase (glutamine-hydrolysing), EC 6.3.5.10
   Adenosyl cobyrinate diamide + 4 H2O + 4 ATP + 4 L-Glutamine ⇌ Adenosylcobyric acid + 4 ADP + 4 Phosphate + 4 L-Glutamate + 4 H+  (cytosol)
   Genes: lgn:ABM34_00760

4. S-Adenosyl-L-Methionine:Cobalt-Precorrin-5B (C1)-Methyltransferase, EC 2.1.1.195
   Cobalt-precorrin 5B + S-Adenosyl-L-methionine ⇌ S-Adenosyl-homocysteine + Cobalt-precorrin 6 + H+  (cytosol)
   Genes: fpra:CG447_11805 or pth:PTH_0951

5. Uroporphyrinogen Methyltransferase, EC 2.1.1.107
   UroporphyrinogenIII + 2 S-Adenosyl-L-methionine ⇌ 2 S-Adenosyl-homocysteine + H+ + Precorrin 2  (cytosol)
   Genes: tmb:Thimo_2640

6. S-Adenosyl-L-methionine:uroporphyrin-III C-methyltransferase, EC 1.3.1.76
   Precorrin 2 + NAD ⇌ NADH + 2 H+ + Sirohydrochlorin  (cytosol)
   Genes: tmb:Thimo_2640

7. Anaerobic Cobalt Chelatase, EC 4.99.1.3
   Co2+ + Sirohydrochlorin ⇌ Cobalt-precorrin 2 + 2 H+  (cytosol)
   Genes: kal:KALB_1452

8. Sirohydrochlorin Ferrochelatase, EC 4.99.1.4
   Fe2+ + Sirohydrochlorin ⇌ Siroheme + 2 H+  (cytosol)
   Genes: tmb:Thimo_2640

9. Magnesium-protoporphyrin IX chelatase, EC 6.6.1.1
   Mg + Protoporphyrin + H2O + ATP ⇌ Mg-protoporphyrin IX + ADP + Phosphate + 3 H+  (cytosol)
   Genes: ssan:NX02_18490 or mka:MK0192

10. CobT, EC 2.4.2.21
   Dimethylbenzimidazole + Nicotinate ribonucleotide ⇌ H+ + Niacin + alpha-Ribazole 5'-phosphate  (cytosol)
   Genes: bpsa:BBU_1201

11. alpha-ribazole 5-phosphate phosphatase, EC 3.1.3.73
   alpha-Ribazole 5'-phosphate + H2O → alpha-Ribazole + Phosphate  (cytosol)
   Genes: cjk:jk0669

Genes: dfo:Dform_00671, ckp:ckrop_1905, lgn:ABM34_00760, kal:KALB_1452, fpra:CG447_11805, pth:PTH_0951, tmb:Thimo_2640, ssan:NX02_18490, mka:MK0192, cjk:jk0669, bpsa:BBU_1201

Subsystem: Porphyrin and chlorophyll metabolism